A KEGG organism pathway
Organism: Acinetobacter baumannii ACICU (Prokaryotes > Bacteria > other Gammaproteobacteria > Acinetobacter) (part 2 of 8)
Projected from a reference pathway through KEGG orthologs, so not all of it need apply to this organism.

Reaction sequence 5:
8) 1-(5-Phospho-D-ribosyl)-5-amino-4-imidazolecarboxylate <=> 1-(5'-Phosphoribosyl)-5-amino-4-(N-succinocarboxamide)-imidazole. ATP + 1-(5-Phospho-D-ribosyl)-5-amino-4-imidazolecarboxylate + L-Aspartate <=> ADP + Orthophosphate + 1-(5'-Phosphoribosyl)-5-amino-4-(N-succinocarboxamide)-imidazole (R04591, EC 6.3.2.6). Catalysed by phosphoribosylaminoimidazole-succinocarboxamide synthase: ACICU_03621.
9) 1-(5'-Phosphoribosyl)-5-amino-4-(N-succinocarboxamide)-imidazole <=> 1-(5'-Phosphoribosyl)-5-amino-4-imidazolecarboxamide. 1-(5'-Phosphoribosyl)-5-amino-4-(N-succinocarboxamide)-imidazole <=> Fumarate + 1-(5'-Phosphoribosyl)-5-amino-4-imidazolecarboxamide (R04559, EC 4.3.2.2). Catalysed by adenylosuccinate lyase: ACICU_02647.
10) 1-(5'-Phosphoribosyl)-5-amino-4-imidazolecarboxamide <=> 1-(5'-Phosphoribosyl)-5-formamido-4-imidazolecarboxamide. 10-Formyltetrahydrofolate + 1-(5'-Phosphoribosyl)-5-amino-4-imidazolecarboxamide <=> Tetrahydrofolate + 1-(5'-Phosphoribosyl)-5-formamido-4-imidazolecarboxamide (R04560, EC 2.1.2.3). Catalysed by phosphoribosylaminoimidazolecarboxamide formyltransferase / IMP cyclohydrolase: ACICU_02389.
11) 1-(5'-Phosphoribosyl)-5-formamido-4-imidazolecarboxamide <=> IMP. IMP + H2O <=> 1-(5'-Phosphoribosyl)-5-formamido-4-imidazolecarboxamide (R01127, EC 3.5.4.10). Catalysed by phosphoribosylaminoimidazolecarboxamide formyltransferase / IMP cyclohydrolase: ACICU_02389.

Reaction sequence 6:
1) Pyruvate <=> (S)-2-Acetolactate. (S)-2-Acetolactate + CO2 <=> 2 Pyruvate (R00226, EC 2.2.1.6). Catalysed by acetolactate synthase I/II/III large subunit: ACICU_00551, ACICU_00919; acetolactate synthase I/III small subunit: ACICU_00552.
2) (S)-2-Acetolactate <=> 3-Hydroxy-3-methyl-2-oxobutanoic acid (R05071, EC 1.1.1.86). Catalysed by ketol-acid reductoisomerase: ACICU_00553.
3) 3-Hydroxy-3-methyl-2-oxobutanoic acid => (R)-2,3-Dihydroxy-3-methylbutanoate. (R)-2,3-Dihydroxy-3-methylbutanoate + NADP+ <=> 3-Hydroxy-3-methyl-2-oxobutanoic acid + NADPH + H+ (R04440, EC 1.1.1.86). Catalysed by ketol-acid reductoisomerase: ACICU_00553.
  Alternative to steps 2-3: (S)-2-Acetolactate => (R)-2,3-Dihydroxy-3-methylbutanoate. (R)-2,3-Dihydroxy-3-methylbutanoate + NADP+ <=> (S)-2-Acetolactate + NADPH + H+ (R04439, EC 1.1.1.86). Catalysed by ketol-acid reductoisomerase: ACICU_00553.
4) (R)-2,3-Dihydroxy-3-methylbutanoate <=> 3-Methyl-2-oxobutanoic acid. (R)-2,3-Dihydroxy-3-methylbutanoate <=> 3-Methyl-2-oxobutanoic acid + H2O (R04441, EC 4.2.1.9). Catalysed by dihydroxy-acid dehydratase: ACICU_03654.
5) 3-Methyl-2-oxobutanoic acid <=> L-Valine. L-Valine + 2-Oxoglutarate <=> 3-Methyl-2-oxobutanoic acid + L-Glutamate (R01214, EC 2.6.1.42). Catalysed by branched-chain amino acid aminotransferase: ACICU_03155.
6) New starting compound: 2-Oxobutanoate <=> (S)-2-Aceto-2-hydroxybutanoate. Pyruvate + 2-Oxobutanoate <=> (S)-2-Aceto-2-hydroxybutanoate + CO2 (R08648, EC 2.2.1.6). Catalysed by acetolactate synthase I/II/III large subunit: ACICU_00551, ACICU_00919; acetolactate synthase I/III small subunit: ACICU_00552.
7) (S)-2-Aceto-2-hydroxybutanoate <=> (R)-3-Hydroxy-3-methyl-2-oxopentanoate (R05069, EC 1.1.1.86). Catalysed by ketol-acid reductoisomerase: ACICU_00553.
8) (R)-3-Hydroxy-3-methyl-2-oxopentanoate => (R)-2,3-Dihydroxy-3-methylpentanoate. (R)-2,3-Dihydroxy-3-methylpentanoate + NADP+ <=> (R)-3-Hydroxy-3-methyl-2-oxopentanoate + NADPH + H+ (R05068, EC 1.1.1.86). Catalysed by ketol-acid reductoisomerase: ACICU_00553.
9) (R)-2,3-Dihydroxy-3-methylpentanoate <=> (S)-3-Methyl-2-oxopentanoic acid. (R)-2,3-Dihydroxy-3-methylpentanoate <=> (S)-3-Methyl-2-oxopentanoic acid + H2O (R05070, EC 4.2.1.9). Catalysed by dihydroxy-acid dehydratase: ACICU_03654.
10) (S)-3-Methyl-2-oxopentanoic acid <=> L-Isoleucine. L-Isoleucine + 2-Oxoglutarate <=> (S)-3-Methyl-2-oxopentanoic acid + L-Glutamate (R02199, EC 2.6.1.42). Catalysed by branched-chain amino acid aminotransferase: ACICU_03155.

Reaction sequence 7:
1) L-Aspartate <=> 4-Phospho-L-aspartate. ATP + L-Aspartate <=> ADP + 4-Phospho-L-aspartate (R00480, EC 2.7.2.4). Catalysed by aspartate kinase: ACICU_01153.
2) 4-Phospho-L-aspartate <=> L-Aspartate 4-semialdehyde. L-Aspartate 4-semialdehyde + Orthophosphate + NADP+ <=> 4-Phospho-L-aspartate + NADPH + H+ (R02291, EC 1.2.1.11). Catalysed by aspartate-semialdehyde dehydrogenase: ACICU_00437.
3) L-Aspartate 4-semialdehyde <=> (2S,4S)-4-Hydroxy-2,3,4,5-tetrahydrodipicolinate. L-Aspartate 4-semialdehyde + Pyruvate <=> (2S,4S)-4-Hydroxy-2,3,4,5-tetrahydrodipicolinate + H2O (R10147, EC 4.3.3.7). Catalysed by 4-hydroxy-tetrahydrodipicolinate synthase: ACICU_00871, ACICU_03619.
4) (2S,4S)-4-Hydroxy-2,3,4,5-tetrahydrodipicolinate <=> 2,3,4,5-Tetrahydrodipicolinate. 2,3,4,5-Tetrahydrodipicolinate + NAD+ + H2O <=> (2S,4S)-4-Hydroxy-2,3,4,5-tetrahydrodipicolinate + NADH + H+ (R04198, EC 1.17.1.8). Catalysed by 4-hydroxy-tetrahydrodipicolinate reductase: ACICU_03642. Alternatively: 2,3,4,5-Tetrahydrodipicolinate + NADP+ + H2O <=> (2S,4S)-4-Hydroxy-2,3,4,5-tetrahydrodipicolinate + NADPH + H+ (R04199, EC 1.17.1.8). Catalysed by 4-hydroxy-tetrahydrodipicolinate reductase: ACICU_03642.
5) 2,3,4,5-Tetrahydrodipicolinate <=> N-Succinyl-2-L-amino-6-oxoheptanedioate. Succinyl-CoA + 2,3,4,5-Tetrahydrodipicolinate + H2O <=> CoA + N-Succinyl-2-L-amino-6-oxoheptanedioate (R04365, EC 2.3.1.117). Catalysed by 2,3,4,5-tetrahydropyridine-2,6-dicarboxylate N-succinyltransferase: ACICU_02814.
6) N-Succinyl-2-L-amino-6-oxoheptanedioate <=> N-Succinyl-LL-2,6-diaminoheptanedioate. N-Succinyl-LL-2,6-diaminoheptanedioate + 2-Oxoglutarate <=> N-Succinyl-2-L-amino-6-oxoheptanedioate + L-Glutamate (R04475, EC 2.6.1.17). Catalysed by acetylornithine/N-succinyldiaminopimelate aminotransferase: ACICU_02051; N-succinyldiaminopimelate aminotransferase: ACICU_01511.
7) N-Succinyl-LL-2,6-diaminoheptanedioate <=> LL-2,6-Diaminoheptanedioate. N-Succinyl-LL-2,6-diaminoheptanedioate + H2O <=> Succinate + LL-2,6-Diaminoheptanedioate (R02734, EC 3.5.1.18). Catalysed by succinyl-diaminopimelate desuccinylase: ACICU_03057.
8) LL-2,6-Diaminoheptanedioate <=> meso-2,6-Diaminoheptanedioate (R02735, EC 5.1.1.7). Catalysed by diaminopimelate epimerase: ACICU_02874.
9) meso-2,6-Diaminoheptanedioate <=> L-Lysine. meso-2,6-Diaminoheptanedioate <=> L-Lysine + CO2 (R00451, EC 4.1.1.20). Catalysed by diaminopimelate decarboxylase: ACICU_02875.

Reaction sequence 8:
1) L-Glutamate <=> L-Glutamyl-tRNA(Glu). tRNA(Glu) + L-Glutamate + ATP <=> L-Glutamyl-tRNA(Glu) + Diphosphate + AMP (R05578, EC 6.1.1.17). Catalysed by glutamyl-tRNA synthetase: ACICU_03406.
2) L-Glutamyl-tRNA(Glu) <=> (S)-4-Amino-5-oxopentanoate. L-Glutamyl-tRNA(Glu) + NADPH + H+ <=> (S)-4-Amino-5-oxopentanoate + tRNA(Glu) + NADP+ (R04109, EC 1.2.1.70). Catalysed by glutamyl-tRNA reductase: ACICU_00791.
3) (S)-4-Amino-5-oxopentanoate <=> 5-Aminolevulinate. 5-Aminolevulinate <=> (S)-4-Amino-5-oxopentanoate (R02272, EC 5.4.3.8). Catalysed by glutamate-1-semialdehyde 2,1-aminomutase: ACICU_02672.
4) 5-Aminolevulinate <=> Porphobilinogen. 2 5-Aminolevulinate <=> Porphobilinogen + 2 H2O (R00036, EC 4.2.1.24). Catalysed by porphobilinogen synthase: ACICU_00857.
5) Porphobilinogen <=> Hydroxymethylbilane. 4 Porphobilinogen + H2O <=> Hydroxymethylbilane + 4 Ammonia (R00084, EC 2.5.1.61). Catalysed by hydroxymethylbilane synthase: ACICU_00284.
6) Hydroxymethylbilane <=> Uroporphyrinogen III. Hydroxymethylbilane <=> Uroporphyrinogen III + H2O (R03165, EC 4.2.1.75). Catalysed by uroporphyrinogen-III synthase: ACICU_00285.
7) Uroporphyrinogen III <=> Coproporphyrinogen III. Uroporphyrinogen III <=> Coproporphyrinogen III + 4 CO2 (R03197, EC 4.1.1.37). Catalysed by uroporphyrinogen decarboxylase: ACICU_02568.
8) Coproporphyrinogen III <=> Protoporphyrinogen IX. Coproporphyrinogen III + Oxygen <=> Protoporphyrinogen IX + 2 CO2 + 2 H2O (R03220, EC 1.3.3.3). Catalysed by coproporphyrinogen III oxidase: ACICU_03309.
9) Protoporphyrinogen IX <=> Protoporphyrin. Protoporphyrinogen IX + 3 Acceptor <=> Protoporphyrin + 3 Reduced acceptor (R12605, EC 1.3.99.-). Catalysed by protoporphyrinogen IX oxidase: ACICU_00812.
10) Protoporphyrin <=> Heme. Protoporphyrin + Fe2+ <=> Heme + 2 H+ (R00310, EC 4.98.1.1). Catalysed by protoporphyrin/coproporphyrin ferrochelatase: ACICU_00392.

Reaction sequence 9:
1) Malonyl-[acyl-carrier protein] <=> Malonyl-[acp] methyl ester. S-Adenosyl-L-methionine + Malonyl-[acyl-carrier protein] <=> S-Adenosyl-L-homocysteine + Malonyl-[acp] methyl ester (R09543, EC 2.1.1.197). Catalysed by malonyl-CoA O-methyltransferase: ACICU_00766.
2) Malonyl-[acp] methyl ester <=> 3-Ketoglutaryl-[acp] methyl ester. Malonyl-[acp] methyl ester + Malonyl-[acyl-carrier protein] <=> 3-Ketoglutaryl-[acp] methyl ester + CO2 + Acyl-carrier protein (R10115, EC 2.3.1.179, 2.3.1.41). Catalysed by 3-oxoacyl-[acyl-carrier-protein] synthase I: ACICU_00109, ACICU_00531, ACICU_00813; 3-oxoacyl-[acyl-carrier-protein] synthase II: ACICU_00534.
3) 3-Ketoglutaryl-[acp] methyl ester <=> 3-Hydroxyglutaryl-[acp] methyl ester. 3-Ketoglutaryl-[acp] methyl ester + NADPH + H+ <=> 3-Hydroxyglutaryl-[acp] methyl ester + NADP+ (R10116, EC 1.1.1.100). Catalysed by 3-oxoacyl-[acyl-carrier protein] reductase: ACICU_00533, ACICU_00776, ACICU_01449, ACICU_01943, ACICU_01970, ACICU_02253.
4) 3-Hydroxyglutaryl-[acp] methyl ester <=> Enoylglutaryl-[acp] methyl ester. 3-Hydroxyglutaryl-[acp] methyl ester <=> Enoylglutaryl-[acp] methyl ester + H2O (R10117, EC 4.2.1.59). Catalysed by 3-hydroxyacyl-[acyl-carrier-protein] dehydratase: ACICU_02089.
5) Enoylglutaryl-[acp] methyl ester <=> Glutaryl-[acp] methyl ester. Enoylglutaryl-[acp] methyl ester + NADPH + H+ <=> Glutaryl-[acp] methyl ester + NADP+ (R10118, EC 1.3.1.10). Catalysed by enoyl-[acyl-carrier protein] reductase I: ACICU_00543.
6) Glutaryl-[acp] methyl ester <=> 3-Ketopimeloyl-[acp] methyl ester. Glutaryl-[acp] methyl ester + Malonyl-[acyl-carrier protein] <=> 3-Ketopimeloyl-[acp] methyl ester + CO2 + Acyl-carrier protein (R10119, EC 2.3.1.179, 2.3.1.41). Catalysed by 3-oxoacyl-[acyl-carrier-protein] synthase I: ACICU_00109, ACICU_00531, ACICU_00813; 3-oxoacyl-[acyl-carrier-protein] synthase II: ACICU_00534.
7) 3-Ketopimeloyl-[acp] methyl ester <=> 3-Hydroxypimeloyl-[acp] methyl ester. 3-Ketopimeloyl-[acp] methyl ester + NADPH + H+ <=> 3-Hydroxypimeloyl-[acp] methyl ester + NADP+ (R10120, EC 1.1.1.100). Catalysed by 3-oxoacyl-[acyl-carrier protein] reductase: ACICU_00533, ACICU_00776, ACICU_01449, ACICU_01943, ACICU_01970, ACICU_02253.
8) 3-Hydroxypimeloyl-[acp] methyl ester <=> Enoylpimeloyl-[acp] methyl ester. 3-Hydroxypimeloyl-[acp] methyl ester <=> Enoylpimeloyl-[acp] methyl ester + H2O (R10121, EC 4.2.1.59). Catalysed by 3-hydroxyacyl-[acyl-carrier-protein] dehydratase: ACICU_02089.
9) Enoylpimeloyl-[acp] methyl ester <=> Pimeloyl-[acyl-carrier protein] methyl ester. Enoylpimeloyl-[acp] methyl ester + NADPH + H+ <=> Pimeloyl-[acyl-carrier protein] methyl ester + NADP+ (R10122, EC 1.3.1.10). Catalysed by enoyl-[acyl-carrier protein] reductase I: ACICU_00543.
10) Pimeloyl-[acyl-carrier protein] methyl ester <=> Pimeloyl-[acyl-carrier protein]. Pimeloyl-[acyl-carrier protein] methyl ester + H2O <=> Pimeloyl-[acyl-carrier protein] + Methanol (R09725, EC 3.1.1.85). Catalysed by pimeloyl-[acyl-carrier protein] methyl ester esterase: ACICU_00763.

Reaction sequence 10 (genes listed for only part of it):
1) 5-Phospho-alpha-D-ribose 1-diphosphate <=> 1-(5-Phospho-D-ribosyl)-ATP. 1-(5-Phospho-D-ribosyl)-ATP + Diphosphate <=> ATP + 5-Phospho-alpha-D-ribose 1-diphosphate (R01071, EC 2.4.2.17). Catalysed by ATP phosphoribosyltransferase: ACICU_00631; ATP phosphoribosyltransferase regulatory subunit: ACICU_01156.
2) 1-(5-Phospho-D-ribosyl)-ATP <=> Phosphoribosyl-AMP. 1-(5-Phospho-D-ribosyl)-ATP + H2O <=> Phosphoribosyl-AMP + Diphosphate (R04035, EC 3.6.1.31). Catalysed by phosphoribosyl-AMP cyclohydrolase / phosphoribosyl-ATP pyrophosphohydrolase: ACICU_00360.
3) Phosphoribosyl-AMP <=> 5-(5-Phospho-D-ribosylaminoformimino)-1-(5-phosphoribosyl)-imidazole-4-carboxamide. Phosphoribosyl-AMP + H2O <=> 5-(5-Phospho-D-ribosylaminoformimino)-1-(5-phosphoribosyl)-imidazole-4-carboxamide (R04037, EC 3.5.4.19). Catalysed by phosphoribosyl-AMP cyclohydrolase / phosphoribosyl-ATP pyrophosphohydrolase: ACICU_00360.
4) 5-(5-Phospho-D-ribosylaminoformimino)-1-(5-phosphoribosyl)-imidazole-4-carboxamide <=> N-(5'-Phospho-D-1'-ribulosylformimino)-5-amino-1-(5''-phospho-D-ribosyl)-4-imidazolecarboxamide (R04640, EC 5.3.1.16). Catalysed by phosphoribosylformimino-5-aminoimidazole carboxamide ribotide isomerase: ACICU_03434.
5) N-(5'-Phospho-D-1'-ribulosylformimino)-5-amino-1-(5''-phospho-D-ribosyl)-4-imidazolecarboxamide <=> D-erythro-1-(Imidazol-4-yl)glycerol 3-phosphate. N-(5'-Phospho-D-1'-ribulosylformimino)-5-amino-1-(5''-phospho-D-ribosyl)-4-imidazolecarboxamide + L-Glutamine <=> D-erythro-1-(Imidazol-4-yl)glycerol 3-phosphate + 1-(5'-Phosphoribosyl)-5-amino-4-imidazolecarboxamide + L-Glutamate (R04558, EC 4.3.2.10). Catalysed by imidazole glycerol-phosphate synthase subunit HisF: ACICU_03440; imidazole glycerol-phosphate synthase subunit HisH: ACICU_03431.
6) D-erythro-1-(Imidazol-4-yl)glycerol 3-phosphate <=> 3-(Imidazol-4-yl)-2-oxopropyl phosphate. D-erythro-1-(Imidazol-4-yl)glycerol 3-phosphate <=> 3-(Imidazol-4-yl)-2-oxopropyl phosphate + H2O (R03457, EC 4.2.1.19). Catalysed by imidazoleglycerol-phosphate dehydratase: ACICU_03430.
7) 3-(Imidazol-4-yl)-2-oxopropyl phosphate <=> L-Histidinol phosphate. L-Histidinol phosphate + 2-Oxoglutarate <=> 3-(Imidazol-4-yl)-2-oxopropyl phosphate + L-Glutamate (R03243, EC 2.6.1.9). Catalysed by histidinol-phosphate aminotransferase: ACICU_00633.
8) L-Histidinol phosphate <=> L-Histidinol. Reaction R03013. No gene is listed for this step.
9) L-Histidinol <=> L-Histidinal. L-Histidinol + NAD+ <=> L-Histidinal + NADH + H+ (R03012, EC 1.1.1.23). Catalysed by histidinol dehydrogenase: ACICU_00632.
10) L-Histidinal <=> L-Histidine. L-Histidinal + H2O + NAD+ <=> L-Histidine + NADH + H+ (R01163, EC 1.1.1.23). Catalysed by histidinol dehydrogenase: ACICU_00632.

Reaction sequence 11:
1) Oxaloacetate <=> Phosphoenolpyruvate. GTP + Oxaloacetate <=> GDP + Phosphoenolpyruvate + CO2 (R00431, EC 4.1.1.32). Catalysed by phosphoenolpyruvate carboxykinase (GTP): ACICU_02913. Alternatively: ITP + Oxaloacetate <=> IDP + Phosphoenolpyruvate + CO2 (R00726, EC 4.1.1.32). Catalysed by phosphoenolpyruvate carboxykinase (GTP): ACICU_02913.
2) Phosphoenolpyruvate <=> 2-Phospho-D-glycerate. 2-Phospho-D-glycerate <=> Phosphoenolpyruvate + H2O (R00658, EC 4.2.1.11). Catalysed by enolase 1/2/3: ACICU_02007.
3) 2-Phospho-D-glycerate <=> 3-Phospho-D-glycerate (R01518, EC 5.4.2.12). Catalysed by 2,3-bisphosphoglycerate-independent phosphoglycerate mutase: ACICU_00255.
4) 3-Phospho-D-glycerate <=> 3-Phospho-D-glyceroyl phosphate. ATP + 3-Phospho-D-glycerate <=> ADP + 3-Phospho-D-glyceroyl phosphate (R01512, EC 2.7.2.3). Catalysed by phosphoglycerate kinase: ACICU_01590.
5) 3-Phospho-D-glyceroyl phosphate <=> D-Glyceraldehyde 3-phosphate. D-Glyceraldehyde 3-phosphate + Orthophosphate + NAD+ <=> 3-Phospho-D-glyceroyl phosphate + NADH + H+ (R01061, EC 1.2.1.12). Catalysed by glyceraldehyde 3-phosphate dehydrogenase (phosphorylating): ACICU_01155, ACICU_02779.
6) D-Glyceraldehyde 3-phosphate <=> Glycerone phosphate (R01015, EC 5.3.1.1). Catalysed by triosephosphate isomerase (TIM): ACICU_00346.
7) Glycerone phosphate + D-Glyceraldehyde 3-phosphate <=> D-Fructose 1,6-bisphosphate. D-Fructose 1,6-bisphosphate <=> Glycerone phosphate + D-Glyceraldehyde 3-phosphate (R01068, EC 4.1.2.13). Catalysed by fructose-bisphosphate aldolase, class II: ACICU_01592.
8) D-Fructose 1,6-bisphosphate <=> D-Fructose 6-phosphate. D-Fructose 1,6-bisphosphate + H2O <=> D-Fructose 6-phosphate + Orthophosphate (R00762, EC 3.1.3.11). Catalysed by fructose-1,6-bisphosphatase I: ACICU_02839.

Reaction sequence 12:
1) Oxaloacetate + Propanoyl-CoA <=> 2-Methylcitrate. 2-Methylcitrate + CoA <=> Propanoyl-CoA + Oxaloacetate + H2O (R00931, EC 2.3.3.5). Catalysed by 2-methylcitrate synthase: ACICU_00100.
2) 2-Methylcitrate <=> 2-Methyl-trans-aconitate. 2-Methylcitrate <=> 2-Methyl-trans-aconitate + H2O (R11263, EC 4.2.1.117). Catalysed by 2-methylcitrate dehydratase (2-methyl-trans-aconitate forming): ACICU_00101.
3) 2-Methyl-trans-aconitate <=> (Z)-But-2-ene-1,2,3-tricarboxylate (R11264, EC 5.3.3.-). Catalysed by 2-methylaconitate isomerase: ACICU_03013.
4) (Z)-But-2-ene-1,2,3-tricarboxylate <=> (2S,3R)-3-Hydroxybutane-1,2,3-tricarboxylate. (2S,3R)-3-Hydroxybutane-1,2,3-tricarboxylate <=> (Z)-But-2-ene-1,2,3-tricarboxylate + H2O (R04425, EC 4.2.1.99). Catalysed by aconitate hydratase 2 / 2-methylisocitrate dehydratase: ACICU_02328; aconitate hydratase A / 2-methylisocitrate dehydratase: ACICU_00562.
5) (2S,3R)-3-Hydroxybutane-1,2,3-tricarboxylate <=> Succinate. (2S,3R)-3-Hydroxybutane-1,2,3-tricarboxylate <=> Pyruvate + Succinate (R00409, EC 4.1.3.30). Catalysed by isocitrate/methylisocitrate lyase: ACICU_00968; methylisocitrate lyase: ACICU_00099.
6) Succinate <=> Fumarate. Reaction R02164 (ACICU_02958, ACICU_02957, ACICU_02960, ACICU_02959), as in step 8 of reaction sequence 3.
7) Fumarate <=> (S)-Malate. Reaction R01082 (ACICU_00491, ACICU_02112), as in step 9 of reaction sequence 3.
8) (S)-Malate <=> Oxaloacetate. Reaction R00342 (ACICU_03222), as in step 10 of reaction sequence 3. Alternatively: Reaction R00361 (ACICU_00887), as in step 10 of reaction sequence 3.

Reaction sequence 13:
1) ADP <=> dADP. dADP + Thioredoxin disulfide + H2O <=> Thioredoxin + ADP (R02017, EC 1.17.4.1). Catalysed by ribonucleoside-diphosphate reductase alpha chain: ACICU_00704; ribonucleoside-diphosphate reductase beta chain: ACICU_00702.
2) dADP <=> dATP. ATP + dADP <=> ADP + dATP (R01137, EC 2.7.4.6). Catalysed by nucleoside-diphosphate kinase: ACICU_00507.
3) New starting compound: GDP <=> dGDP. dGDP + Thioredoxin disulfide + H2O <=> GDP + Thioredoxin (R02019, EC 1.17.4.1). Catalysed by ribonucleoside-diphosphate reductase alpha chain: ACICU_00704; ribonucleoside-diphosphate reductase beta chain: ACICU_00702.
4) dGDP <=> dGTP. ATP + dGDP <=> ADP + dGTP (R01857, EC 2.7.4.6). Catalysed by nucleoside-diphosphate kinase: ACICU_00507.
5) New starting compound: CDP <=> dCDP. dCDP + Thioredoxin disulfide + H2O <=> Thioredoxin + CDP (R02024, EC 1.17.4.1). Catalysed by ribonucleoside-diphosphate reductase alpha chain: ACICU_00704; ribonucleoside-diphosphate reductase beta chain: ACICU_00702.
6) dCDP <=> dCTP. ATP + dCDP <=> ADP + dCTP (R02326, EC 2.7.4.6). Catalysed by nucleoside-diphosphate kinase: ACICU_00507.
7) New starting compound: UDP <=> dUDP. dUDP + Thioredoxin disulfide + H2O <=> Thioredoxin + UDP (R02018, EC 1.17.4.1). Catalysed by ribonucleoside-diphosphate reductase alpha chain: ACICU_00704; ribonucleoside-diphosphate reductase beta chain: ACICU_00702.
8) dUDP <=> dUTP. ATP + dUDP <=> ADP + dUTP (R02331, EC 2.7.4.6). Catalysed by nucleoside-diphosphate kinase: ACICU_00507.

Reaction sequence 14:
1) Benzoate <=> (1R,6S)-1,6-Dihydroxycyclohexa-2,4-diene-1-carboxylate. Benzoate + NADH + H+ + Oxygen <=> (1R,6S)-1,6-Dihydroxycyclohexa-2,4-diene-1-carboxylate + NAD+ (R05621, EC 1.14.12.10). Catalysed by benzoate/toluate 1,2-dioxygenase subunit alpha: ACICU_01192; benzoate/toluate 1,2-dioxygenase subunit beta: ACICU_01191; benzoate/toluate 1,2-dioxygenase reductase component: ACICU_01190.
2) (1R,6S)-1,6-Dihydroxycyclohexa-2,4-diene-1-carboxylate <=> Catechol. (1R,6S)-1,6-Dihydroxycyclohexa-2,4-diene-1-carboxylate + NAD+ <=> Catechol + NADH + CO2 + H+ (R00813, EC 1.3.1.25). Catalysed by dihydroxycyclohexadiene carboxylate dehydrogenase: ACICU_01189.
3) New starting compound: Toluate <=> cis-1,2-Dihydroxy-4-methylcyclohexa-3,5-diene-1-carboxylate. Toluate + Oxygen + NADH + H+ <=> cis-1,2-Dihydroxy-4-methylcyclohexa-3,5-diene-1-carboxylate + NAD+ (R05290, EC 1.14.12.-). Catalysed by benzoate/toluate 1,2-dioxygenase subunit alpha: ACICU_01192; benzoate/toluate 1,2-dioxygenase subunit beta: ACICU_01191; benzoate/toluate 1,2-dioxygenase reductase component: ACICU_01190.
4) cis-1,2-Dihydroxy-4-methylcyclohexa-3,5-diene-1-carboxylate <=> 4-Methylcatechol. cis-1,2-Dihydroxy-4-methylcyclohexa-3,5-diene-1-carboxylate + NAD+ <=> 4-Methylcatechol + CO2 + NADH + H+ (R05292, EC 1.3.1.67). Catalysed by dihydroxycyclohexadiene carboxylate dehydrogenase: ACICU_01189.
5) New starting compound: o-Toluate <=> 1,2-Dihydroxy-6-methylcyclohexa-3,5-dienecarboxylate. o-Toluate + Oxygen + NADH + H+ <=> 1,2-Dihydroxy-6-methylcyclohexa-3,5-dienecarboxylate + NAD+ (R05428, EC 1.14.12.-). Catalysed by benzoate/toluate 1,2-dioxygenase subunit alpha: ACICU_01192; benzoate/toluate 1,2-dioxygenase subunit beta: ACICU_01191; benzoate/toluate 1,2-dioxygenase reductase component: ACICU_01190.
6) 1,2-Dihydroxy-6-methylcyclohexa-3,5-dienecarboxylate <=> 2,3-Dihydroxytoluene. 1,2-Dihydroxy-6-methylcyclohexa-3,5-dienecarboxylate + NAD+ <=> 2,3-Dihydroxytoluene + NADH + CO2 + H+ (R05314, EC 1.3.1.68). Catalysed by dihydroxycyclohexadiene carboxylate dehydrogenase: ACICU_01189.
7) New starting compound: m-Methylbenzoate <=> 1,6-Dihydroxy-5-methylcyclohexa-2,4-dienecarboxylate. m-Methylbenzoate + NADH + Oxygen + H+ <=> 1,6-Dihydroxy-5-methylcyclohexa-2,4-dienecarboxylate + NAD+ (R05665, EC 1.14.12.-). Catalysed by benzoate/toluate 1,2-dioxygenase subunit alpha: ACICU_01192; benzoate/toluate 1,2-dioxygenase subunit beta: ACICU_01191; benzoate/toluate 1,2-dioxygenase reductase component: ACICU_01190.
8) 1,6-Dihydroxy-5-methylcyclohexa-2,4-dienecarboxylate <=> 2,3-Dihydroxytoluene. 1,6-Dihydroxy-5-methylcyclohexa-2,4-dienecarboxylate + NAD+ <=> 2,3-Dihydroxytoluene + CO2 + NADH + H+ (R05309, EC 1.3.1.-). Catalysed by dihydroxycyclohexadiene carboxylate dehydrogenase: ACICU_01189.

Reaction sequence 15:
1) L-Glutamyl-tRNA(Glu) <=> (S)-4-Amino-5-oxopentanoate. Reaction R04109 (ACICU_00791), as in step 2 of reaction sequence 8.
2) (S)-4-Amino-5-oxopentanoate <=> 5-Aminolevulinate. Reaction R02272 (ACICU_02672), as in step 3 of reaction sequence 8.
3) 5-Aminolevulinate <=> Porphobilinogen. Reaction R00036 (ACICU_00857), as in step 4 of reaction sequence 8.
4) Porphobilinogen <=> Hydroxymethylbilane. Reaction R00084 (ACICU_00284), as in step 5 of reaction sequence 8.
5) Hydroxymethylbilane <=> Uroporphyrinogen III. Reaction R03165 (ACICU_00285), as in step 6 of reaction sequence 8.
6) Uroporphyrinogen III <=> Precorrin 2. 2 S-Adenosyl-L-methionine + Uroporphyrinogen III <=> 2 S-Adenosyl-L-homocysteine + Precorrin 2 (R03194, EC 2.1.1.107). Catalysed by uroporphyrin-III C-methyltransferase / precorrin-2 dehydrogenase / sirohydrochlorin ferrochelatase: ACICU_02978.
7) Precorrin 2 <=> Sirohydrochlorin. Precorrin 2 + NAD+ <=> Sirohydrochlorin + NADH + H+ (R03947, EC 1.3.1.76). Catalysed by uroporphyrin-III C-methyltransferase / precorrin-2 dehydrogenase / sirohydrochlorin ferrochelatase: ACICU_02978.
8) Sirohydrochlorin <=> Siroheme. Siroheme + 2 H+ <=> Fe2+ + Sirohydrochlorin (R02864, EC 4.99.1.4). Catalysed by uroporphyrin-III C-methyltransferase / precorrin-2 dehydrogenase / sirohydrochlorin ferrochelatase: ACICU_02978.

Reaction sequence 16:
1) GTP <=> Formamidopyrimidine nucleoside triphosphate. Reaction R00428 (ACICU_02562), as in step 1 of reaction sequence 4.
2) Formamidopyrimidine nucleoside triphosphate <=> 2,5-Diaminopyrimidine nucleoside triphosphate. Reaction R05046 (ACICU_02562), as in step 2 of reaction sequence 4.
3) 2,5-Diaminopyrimidine nucleoside triphosphate <=> 2,5-Diamino-6-(5'-triphosphoryl-3',4'-trihydroxy-2'-oxopentyl)-amino-4-oxopyrimidine. Reaction R05048 (ACICU_02562), as in step 3 of reaction sequence 4.
4) 2,5-Diamino-6-(5'-triphosphoryl-3',4'-trihydroxy-2'-oxopentyl)-amino-4-oxopyrimidine <=> 7,8-Dihydroneopterin 3'-triphosphate. Reaction R04639 (ACICU_02562), as in step 4 of reaction sequence 4.
5) 7,8-Dihydroneopterin 3'-triphosphate <=> 6-Carboxy-5,6,7,8-tetrahydropterin. 7,8-Dihydroneopterin 3'-triphosphate + H2O <=> 6-Carboxy-5,6,7,8-tetrahydropterin + Acetaldehyde + Triphosphate (R09959, EC 4.1.2.50). Catalysed by 6-pyruvoyltetrahydropterin/6-carboxytetrahydropterin synthase: ACICU_01613.
6) 6-Carboxy-5,6,7,8-tetrahydropterin <=> 7-Carboxy-7-carbaguanine. 6-Carboxy-5,6,7,8-tetrahydropterin <=> 7-Carboxy-7-carbaguanine + Ammonia (R10002, EC 4.3.99.3). Catalysed by 7-carboxy-7-deazaguanine synthase: ACICU_02815.
7) 7-Carboxy-7-carbaguanine <=> 7-Cyano-7-carbaguanine. 2 ATP + Ammonia + 7-Carboxy-7-carbaguanine <=> 2 AMP + 2 Diphosphate + 7-Cyano-7-carbaguanine (R09978, EC 6.3.4.20). Catalysed by 7-cyano-7-deazaguanine synthase: ACICU_02816.
8) 7-Cyano-7-carbaguanine <=> 7-Aminomethyl-7-carbaguanine. 7-Aminomethyl-7-carbaguanine + 2 NADP+ <=> 7-Cyano-7-carbaguanine + 2 NADPH + 2 H+ (R07605, EC 1.7.1.13). Catalysed by 7-cyano-7-deazaguanine reductase: ACICU_02514.

Reaction sequence 17:
1) Phosphoenolpyruvate + D-Erythrose 4-phosphate <=> 2-Dehydro-3-deoxy-D-arabino-heptonate 7-phosphate. Phosphoenolpyruvate + D-Erythrose 4-phosphate + H2O <=> 2-Dehydro-3-deoxy-D-arabino-heptonate 7-phosphate + Orthophosphate (R01826, EC 2.5.1.54). Catalysed by 3-deoxy-7-phosphoheptulonate synthase: ACICU_01691, ACICU_02018.
2) 2-Dehydro-3-deoxy-D-arabino-heptonate 7-phosphate <=> 3-Dehydroquinate. 2-Dehydro-3-deoxy-D-arabino-heptonate 7-phosphate <=> 3-Dehydroquinate + Orthophosphate (R03083, EC 4.2.3.4). Catalysed by 3-dehydroquinate synthase: ACICU_03388.
3) 3-Dehydroquinate <=> 3-Dehydroshikimate. 3-Dehydroquinate <=> 3-Dehydroshikimate + H2O (R03084, EC 4.2.1.10). Catalysed by 3-dehydroquinate dehydratase I: ACICU_01993; 3-dehydroquinate dehydratase II: ACICU_02135.
4) 3-Dehydroshikimate <=> Shikimate. Shikimate + NADP+ <=> 3-Dehydroshikimate + NADPH + H+ (R02413, EC 1.1.1.25). Catalysed by shikimate dehydrogenase: ACICU_03310.
5) Shikimate <=> Shikimate 3-phosphate. ATP + Shikimate <=> ADP + Shikimate 3-phosphate (R02412, EC 2.7.1.71). Catalysed by shikimate kinase: ACICU_03389.
6) Shikimate 3-phosphate <=> 5-O-(1-Carboxyvinyl)-3-phosphoshikimate. Phosphoenolpyruvate + Shikimate 3-phosphate <=> Orthophosphate + 5-O-(1-Carboxyvinyl)-3-phosphoshikimate (R03460, EC 2.5.1.19). Catalysed by cyclohexadieny/prephenate dehydrogenase / 3-phosphoshikimate 1-carboxyvinyltransferase: ACICU_02474.
7) 5-O-(1-Carboxyvinyl)-3-phosphoshikimate <=> Chorismate. 5-O-(1-Carboxyvinyl)-3-phosphoshikimate <=> Chorismate + Orthophosphate (R01714, EC 4.2.3.5). Catalysed by chorismate synthase: ACICU_01730.

Reaction sequence 18:
1) D-Fructose 6-phosphate <=> D-Glucosamine 6-phosphate. L-Glutamine + D-Fructose 6-phosphate <=> L-Glutamate + D-Glucosamine 6-phosphate (R00768, EC 2.6.1.16). Catalysed by glutamine---fructose-6-phosphate transaminase (isomerizing): ACICU_03594.
2) D-Glucosamine 6-phosphate <=> alpha-D-Glucosamine 1-phosphate. alpha-D-Glucosamine 1-phosphate <=> D-Glucosamine 6-phosphate (R02060, EC 5.4.2.10). Catalysed by phosphoglucosamine mutase: ACICU_03517.
3) alpha-D-Glucosamine 1-phosphate <=> N-Acetyl-alpha-D-glucosamine 1-phosphate. Acetyl-CoA + alpha-D-Glucosamine 1-phosphate <=> CoA + N-Acetyl-alpha-D-glucosamine 1-phosphate (R05332, EC 2.3.1.157). Catalysed by bifunctional UDP-N-acetylglucosamine pyrophosphorylase / glucosamine-1-phosphate N-acetyltransferase: ACICU_03593.
4) N-Acetyl-alpha-D-glucosamine 1-phosphate <=> UDP-N-acetyl-alpha-D-glucosamine. UTP + N-Acetyl-alpha-D-glucosamine 1-phosphate <=> Diphosphate + UDP-N-acetyl-alpha-D-glucosamine (R00416, EC 2.7.7.23). Catalysed by bifunctional UDP-N-acetylglucosamine pyrophosphorylase / glucosamine-1-phosphate N-acetyltransferase: ACICU_03593.
5) UDP-N-acetyl-alpha-D-glucosamine <=> UDP-N-acetyl-3-(1-carboxyvinyl)-D-glucosamine. Phosphoenolpyruvate + UDP-N-acetyl-alpha-D-glucosamine <=> UDP-N-acetyl-3-(1-carboxyvinyl)-D-glucosamine + Orthophosphate (R00660, EC 2.5.1.7). Catalysed by UDP-N-acetylglucosamine 1-carboxyvinyltransferase: ACICU_00630.
6) UDP-N-acetyl-3-(1-carboxyvinyl)-D-glucosamine <=> UDP-N-acetylmuramate. UDP-N-acetylmuramate + NAD+ <=> UDP-N-acetyl-3-(1-carboxyvinyl)-D-glucosamine + NADH + H+ (R03191, EC 1.3.1.98). Catalysed by UDP-N-acetylmuramate dehydrogenase: ACICU_02242. Alternatively: UDP-N-acetylmuramate + NADP+ <=> UDP-N-acetyl-3-(1-carboxyvinyl)-D-glucosamine + NADPH + H+ (R03192, EC 1.3.1.98). Catalysed by UDP-N-acetylmuramate dehydrogenase: ACICU_02242.

This pathway is Metabolic pathways - Acinetobacter baumannii ACICU.
KEGG pathway abc01100
